Exopolysaccharide biosynthesis - Enterobacter hormaechei subsp. steigerwaltii
KEGG pathway ecly00543
Organism: Enterobacter hormaechei subsp. steigerwaltii (Prokaryotes > Bacteria > Enterobacteria > Enterobacter)
Projected from a reference pathway through KEGG orthologs, so not all of it need apply to this organism.
Class: Metabolism > Glycan biosynthesis and metabolism

Genes:
* cysE (LI62_01205): serine acetyltransferase [K00640; EC 2.3.1.30]
* LI62_01240: UDP-phosphate N-acetylglucosaminyl 1-phosphate transferase [K02851; EC 2.7.8.33, 2.7.8.35]
* LI62_01285: UDP-N-acetyl-D-mannosaminuronic acid transferase [K02852; EC 2.4.1.180]
* LI62_15925: putative colanic acid biosynthesis glycosyltransferase WcaI [K03208]
* LI62_15910: UDP-glucose lipid carrier transferase [K03606; EC 2.7.8.31]
* LI62_15945: putative colanic acid biosynthesis acetyltransferase WcaF [K03818; EC 2.3.1.-]
* LI62_15965: putative colanic acid biosynthesis acetyltransferase WcaB [K03819; EC 2.3.1.-]
* LI62_20875: poly-beta-1,6-N-acetyl-D-glucosamine synthase [K11936; EC 2.4.1.-]
* LI62_20880: biofilm PGA synthesis protein PgaD [K11937]
* LI62_01275: 4-alpha-L-fucosyltransferase [K12582; EC 2.4.1.325]
* LI62_15950: putative colanic acid biosynthesis glycosyltransferase WcaE [K13683; EC 2.4.-.-]
* LI62_15960: putative colanic acid biosynthesis glycosyltransferase WcaC [K13684; EC 2.4.-.-]
* LI62_15895: colanic acid/amylovoran/stewartan biosynthesis glycosyltransferase WcaL/AmsK/CpsK [K16703; EC 2.4.-.-]
* LI62_15900: colanic acid/amylovoran biosynthesis protein WcaK/AmsJ [K16710]
* LI62_15970: putative colanic acid biosynthesis glycosyltransferase WcaA [K25875]
